blankName (saracardoso/Metabolic_Models): Glycosphingolipid biosynthesis-lacto and neolacto series
Organism: Homo sapiens
40 reactions and 25 genes.

1. MAR00859, EC 2.4.1.206
   LacCer pool + UDP-N-acetylglucosamine → H+ + lc3Cer + UDP  (cytosol)
   Genes: B3GNT5
   KEGG R05971; MetaNetX MNXR108924

2. MAR00860, EC 2.4.1.86
   lc3Cer + UDP-galactose → H+ + lc4Cer + UDP  (cytosol)
   Genes: B3GALT2 or B3GALT1 or B3GALT5
   KEGG R06006; MetaNetX MNXR96168

3. MAR00864, EC 2.4.1.69
   GDP-L-fucose + lc4Cer → GDP + H+ + IV2Fuc-Lc4Cer  (cytosol)
   Genes: FUT1 or FUT2
   KEGG R06156; MetaNetX MNXR109021 Closed in the default model.

4. MAR00867, EC 2.4.1.40
   IV2Fuc-Lc4Cer + UDP-N-acetyl-D-galactosamine → H+ + type I A glycolipid + UDP  (cytosol)
   Genes: ABO
   KEGG R06167; MetaNetX MNXR110046 Closed in the default model.

5. MAR00870, EC 2.4.1.65
   GDP-L-fucose + type I A glycolipid → fucacgalfucgalacglcgalgluside heparan sulfate + GDP + H+  (cytosol)
   Genes: FUT5 or FUT6 or FUT3
   KEGG R06162; MetaNetX MNXR110041 Closed in the default model.

6. MAR00868, EC 2.4.1.37
   IV2Fuc-Lc4Cer + UDP-galactose → H+ + type I B glycolipid + UDP  (cytosol)
   Genes: ABO
   KEGG R06168; MetaNetX MNXR109321 Closed in the default model.

7. MAR00873, EC 2.4.1.65
   G00040 + GDP + H+ ⇌ GDP-L-fucose + type I B glycolipid  (cytosol)
   Genes: FUT5 or FUT6 or FUT3
   KEGG R06164; MetaNetX MNXR110043

8. MAR00866, EC 2.4.1.69
   G00038 + GDP-L-fucose → GDP + H+ + type I B glycolipid  (cytosol)
   Genes: FUT1 or FUT2
   KEGG R06170; MetaNetX MNXR110048

9. MAR00878, EC 2.4.1.152, 2.4.1.-
   GDP-L-fucose + sialyl-3-paragloboside → GDP + H+ + IV3NeuAc,III3Fuc-nLc4Cer  (cytosol)
   Genes: FUT9 or FUT7 or FUT4
   KEGG R06075; MetaNetX MNXR99750

10. MAR00883, EC 2.4.1.69
   GDP-L-fucose + paragloboside → GDP + H+ + IV2Fuc-nLc4Cer  (cytosol)
   Genes: FUT1 or FUT2
   KEGG R06024; MetaNetX MNXR99724 Closed in the default model.

11. MAR00884, EC 2.4.1.40
   IV2Fuc-nLc4Cer + UDP-N-acetyl-D-galactosamine → H+ + type II A antigen + UDP  (cytosol)
   Genes: ABO
   KEGG R06187; MetaNetX MNXR110055 Closed in the default model.

12. MAR00885, EC 2.4.1.-
   type II A antigen + UDP-galactose → G00057 + H+ + UDP  (cytosol)
   KEGG R06198; MetaNetX MNXR110063 Closed in the default model.

13. MAR00886, EC 2.4.1.69
   G00057 + GDP-L-fucose → GDP + H+ + type III H glycolipid  (cytosol)
   Genes: FUT1 or FUT2
   KEGG R06031; MetaNetX MNXR109995 Closed in the default model.

14. MAR00887, EC 2.4.1.40
   type III H glycolipid + UDP-N-acetyl-D-galactosamine → H+ + type III A glycolipid + UDP  (cytosol)
   Genes: ABO
   KEGG R06197; MetaNetX MNXR95177 Closed in the default model.

15. MAR00893, EC 2.4.1.152, 2.4.1.65, 2.4.1.-
   GDP-L-fucose + nLc8Cer → G00084 + GDP + H+  (cytosol)
   Genes: FUT5 or FUT6 or FUT3 or FUT9 or FUT4
   KEGG R06039; MetaNetX MNXR110000 Closed in the default model.

16. MAR00894, EC 2.4.1.152, 2.4.1.65, 2.4.1.-
   G00084 + GDP-L-fucose → G00085 + GDP + H+  (cytosol)
   Genes: FUT5 or FUT6 or FUT3 or FUT9 or FUT4
   KEGG R06222; MetaNetX MNXR110077 Closed in the default model.

17. MAR00895, EC 2.4.1.152, 2.4.1.65, 2.4.1.-
   G00085 + GDP-L-fucose → G00086 + GDP + H+  (cytosol)
   Genes: FUT5 or FUT6 or FUT3 or FUT9 or FUT4
   KEGG R06224; MetaNetX MNXR110078 Closed in the default model.

18. MAR00898, EC 2.4.1.69
   GDP-L-fucose + nLc6Cer → GDP + H+ + VI2Fuc-nLc6  (cytosol)
   Genes: FUT1 or FUT2
   KEGG R06035; MetaNetX MNXR109997 Closed in the default model.

19. MAR00899, EC 2.4.1.152, 2.4.1.65, 2.4.1.-
   GDP-L-fucose + VI2Fuc-nLc6 → G00081 + GDP + H+  (cytosol)
   Genes: FUT5 or FUT6 or FUT3 or FUT9 or FUT4
   KEGG R06076; MetaNetX MNXR110017 Closed in the default model.

20. MAR00900, EC 2.4.1.152, 2.4.1.65, 2.4.1.-
   G00081 + GDP-L-fucose → G00082 + GDP + H+  (cytosol)
   Genes: FUT5 or FUT6 or FUT3 or FUT9 or FUT4
   KEGG R06227; MetaNetX MNXR110080 Closed in the default model.

21. MAR00901, EC 2.4.1.37
   UDP-galactose + VI2Fuc-nLc6 → G00083 + H+ + UDP  (cytosol)
   Genes: ABO
   KEGG R06190; MetaNetX MNXR110057 Closed in the default model.

22. MAR00902, EC 2.4.1.40
   UDP-N-acetyl-D-galactosamine + VI2Fuc-nLc6 → G00072 + H+ + UDP  (cytosol)
   Genes: ABO
   KEGG R06193; MetaNetX MNXR110060 Closed in the default model.

23. MAR00903, EC 2.4.1.-
   G00072 + UDP-galactose → G00073 + H+ + UDP  (cytosol)
   KEGG R06192; MetaNetX MNXR110059 Closed in the default model.

24. MAR00904, EC 2.4.1.69
   G00073 + GDP-L-fucose → G00074 + GDP + H+  (cytosol)
   Genes: FUT1 or FUT2
   KEGG R06041; MetaNetX MNXR110001 Closed in the default model.

25. MAR00905, EC 2.4.1.40
   G00074 + UDP-N-acetyl-D-galactosamine → H+ + type IIIAb + UDP  (cytosol)
   Genes: ABO
   KEGG R06191; MetaNetX MNXR110058 Closed in the default model.

26. MAR00908, EC 2.4.1.69
   GDP-L-fucose + iso-nLc8Cer → GDP + H+ + monofucosyllactoisooctaosylceramide  (cytosol)
   Genes: FUT1 or FUT2
   KEGG R06085; MetaNetX MNXR110026 Closed in the default model.

27. MAR00909, EC 2.4.1.69
   GDP-L-fucose + monofucosyllactoisooctaosylceramide → G00079 + GDP + H+  (cytosol)
   Genes: FUT1 or FUT2
   KEGG R06086; MetaNetX MNXR110027 Closed in the default model.

28. MAR00911, EC 2.4.1.152, 2.4.1.65, 2.4.1.-
   GDP-L-fucose + nLc6Cer → GDP + H+ + III3Fuc-nLc6Cer  (cytosol)
   Genes: FUT5 or FUT6 or FUT3 or FUT9 or FUT4
   KEGG R06230; MetaNetX MNXR110081 Closed in the default model.

29. MAR00865, EC 2.4.1.87
   lc4Cer + UDP-galactose → G00038 + H+ + UDP  (cytosol)
   Genes: GBGT1
   KEGG R06169; MetaNetX MNXR110047

30. MAR00875, EC 2.4.1.-
   lc3Cer + UDP-galactose → H+ + paragloboside + UDP  (cytosol)
   Genes: B4GALT1 or B4GALT2 or B4GALT4 or B4GALT3
   KEGG R05977; MetaNetX MNXR96174

31. MAR00876, EC 2.4.99.10
   CMP-N-acetylneuraminate + paragloboside → CMP + H+ + sialyl-3-paragloboside  (cytosol)
   Genes: ST3GAL6
   KEGG R06026; MetaNetX MNXR104552

32. MAR00877, EC 2.4.99.8
   CMP-N-acetylneuraminate + sialyl-3-paragloboside → 3,8-LD1 + CMP + H+  (cytosol)
   Genes: ST8SIA1
   KEGG R06032; MetaNetX MNXR104591

33. MAR00889, EC 2.4.1.149, 2.4.1.-
   paragloboside + UDP-N-acetylglucosamine → H+ + nLc5Cer + UDP  (cytosol)
   Genes: B3GNT2 or B4GAT1 or B3GNT4 or B3GNT3
   KEGG R05975; MetaNetX MNXR109028

34. MAR00890, EC 2.4.1.-
   nLc5Cer + UDP-galactose → H+ + nLc6Cer + UDP  (cytosol)
   Genes: B4GALT1 or B4GALT2 or B4GALT4 or B4GALT3
   KEGG R06033; MetaNetX MNXR109996

35. MAR00891, EC 2.4.1.149, 2.4.1.-
   nLc6Cer + UDP-N-acetylglucosamine → H+ + nLc7Cer + UDP  (cytosol)
   Genes: B3GNT2 or B4GAT1 or B3GNT4 or B3GNT3
   KEGG R05974; MetaNetX MNXR109967 Closed in the default model.

36. MAR00892, EC 2.4.1.-
   nLc7Cer + UDP-galactose → H+ + nLc8Cer + UDP  (cytosol)
   Genes: B3GNT3
   KEGG R06097; MetaNetX MNXR96184 Closed in the default model.

37. MAR00906, EC 2.4.1.150
   nLc6Cer + UDP-N-acetylglucosamine → G00077 + H+ + UDP  (cytosol)
   Genes: GCNT2
   KEGG R06189; MetaNetX MNXR110056 Closed in the default model.

38. MAR00907, EC 2.4.1.-
   G00077 + UDP-galactose → H+ + iso-nLc8Cer + UDP  (cytosol)
   KEGG R06021; MetaNetX MNXR109988 Closed in the default model.

39. MAR00910, EC 2.4.99.10
   CMP-N-acetylneuraminate + nLc6Cer → CMP + H+ + VI3NeuAc-nLc6Cer  (cytosol)
   Genes: ST3GAL6
   KEGG R06037; MetaNetX MNXR109998

40. MAR00912, EC 2.4.1.23
   sphingosine + UDP-galactose ⇌ H+ + psychosine + UDP  (cytosol)
   KEGG R01928; MetaNetX MNXR107235